AGORA2 Streptococcus mutans SF14: O-glycan degradation
Organism: Streptococcus mutans SF14
4 reactions and 1 gene.

1. GD1b synthase (GD1BS)
   CMP-N-acetyl-beta-neuraminate(2-) + ganglioside GM1 ⇌ CMP + GD1b + proton  (cytosol)
   Genes: SMU81_RS00740

2. GD2 synthase (GD2S)
   N-Acetyl-D-galactosaminyl-1,4-beta-N-acetylneuraminyl-2,3-alpha-D- galactosyl-1,4-beta-D-glucosylceramide + CMP-N-acetyl-beta-neuraminate(2-) ⇌ CMP + GD2 + proton  (cytosol)
   Genes: SMU81_RS00740

3. GQ1 synthase (GQ1S)
   CMP-N-acetyl-beta-neuraminate(2-) + GT1a ⇌ CMP + GQ1 + proton  (cytosol)
   Genes: SMU81_RS00740

4. GT1b synthase (GT1BS)
   CMP-N-acetyl-beta-neuraminate(2-) + N-acetylneuraminosyl-D-galactosyl-N-acetyl-D-galactosaminyl-(N-acetylneuraminosyl)-D-galactosyl-D-glucosylceramide dianion ⇌ CMP + GT1b + proton  (cytosol)
   Genes: SMU81_RS00740